Cardiolipin Biosynthesis CL(22:5(4Z,7Z,10Z,13Z,16Z)/18:1(9Z)/22:5(7Z,10Z,13Z,16Z,19Z)/18:1(11Z)) (SMP0072341, PW073357)

Organism: Mus musculus
Category: Metabolic

Summary:
Cardiolipin (CL) is an important component of the inner mitochondrial membrane where it constitutes about 20% of the total lipid composition. It is essential for the optimal function of numerous enzymes that are involved in mitochondrial energy metabolism (Wikipedia). Cardiolipin biosynthesis occurs mainly in the mitochondria, but there also exists an alternative synthesis route for CDP-diacylglycerol that takes place in the endoplasmic reticulum. This second route may supplement this pathway. All membrane-localized enzymes are coloured dark green in the image. First, dihydroxyacetone phosphate (or glycerone phosphate) from glycolysis is used by the cytosolic enzyme glycerol-3-phosphate dehydrogenase [NAD(+)] to synthesize sn-glycerol 3-phosphate. Second, the mitochondrial outer membrane enzyme glycerol-3-phosphate acyltransferase esterifies an acyl-group to the sn-1 position of sn-glycerol 3-phosphate to form 1-acyl-sn-glycerol 3-phosphate (lysophosphatidic acid or LPA). Third, the enzyme 1-acyl-sn-glycerol-3-phosphate acyltransferase converts LPA into phosphatidic acid (PA or 1,2-diacyl-sn-glycerol 3-phosphate) by esterifying an acyl-group to the sn-2 position of the glycerol backbone. PA is then transferred to the inner mitochondrial membrane to continue cardiolipin synthesis. Fourth, magnesium-dependent phosphatidate cytidylyltransferase catalyzes the conversion of PA into CDP-diacylglycerol. Fifth, CDP-diacylglycerol--glycerol-3-phosphate 3-phosphatidyltransferase synthesizes phosphatidylglycerophosphate (PGP). Sixth, phosphatidylglycerophosphatase and protein-tyrosine phosphatase dephosphorylates PGP to form phosphatidylglycerol (PG). Last, cardiolipin synthase catalyzes the synthesis of cardiolipin by transferring a phosphatidyl group from a second CDP-diacylglycerol to PG. It requires a divalent metal cation cofactor.

Proteins:
Glycerol-3-phosphate acyltransferase 1, mitochondrial (Gpam, Q61586); Phosphatidylglycerophosphatase and protein-tyrosine phosphatase 1 (Ptpmt1, Q66GT5); CDP-diacylglycerol--glycerol-3-phosphate 3-phosphatidyltransferase, mitochondrial (Pgs1, Q8BHF7); Phosphatidate cytidylyltransferase 2 (Cds2, Q99L43); 1-acyl-sn-glycerol-3-phosphate acyltransferase epsilon (Agpat5, Q9D1E8); Cardiolipin synthase (CMP-forming) (Crls1, Q80ZM8); Glycerol-3-phosphate dehydrogenase [NAD(+)], cytoplasmic (Gpd1, P13707)

Metabolites:
CDP-DG(22:5(4Z,7Z,10Z,13Z,16Z)/18:1(9Z)); CDP-DG(22:5(7Z,10Z,13Z,16Z,19Z)/18:1(11Z)); CL(22:5(4Z,7Z,10Z,13Z,16Z)/18:1(9Z)/22:5(7Z,10Z,13Z,16Z,19Z)/18:1(11Z)); Coenzyme A; Cytidine monophosphate; Cytidine triphosphate; Dihydroxyacetone phosphate; Glycerol 3-phosphate; Hydrogen Ion; LPA(22:5(4Z,7Z,10Z,13Z,16Z)/0:0); NAD; NADH; Oleoyl-CoA; Osbondoyl-CoA; PA(22:5(4Z,7Z,10Z,13Z,16Z)/18:1(9Z)); PG(22:5(4Z,7Z,10Z,13Z,16Z)/18:1(9Z)); PGP(22:5(4Z,7Z,10Z,13Z,16Z)/18:1(9Z)); Phosphate; Pyrophosphate; Water

Reactions:
1. NADH + Dihydroxyacetone phosphate + Hydrogen Ion => NAD + Glycerol 3-phosphate; catalyst: Glycerol-3-phosphate dehydrogenase [NAD(+)], cytoplasmic (Gpd1)
2. Osbondoyl-CoA + Glycerol 3-phosphate => Coenzyme A + LPA(22:5(4Z,7Z,10Z,13Z,16Z)/0:0); catalyst: Glycerol-3-phosphate acyltransferase 1, mitochondrial (Gpam)
3. Oleoyl-CoA + LPA(22:5(4Z,7Z,10Z,13Z,16Z)/0:0) => Coenzyme A + PA(22:5(4Z,7Z,10Z,13Z,16Z)/18:1(9Z)); catalyst: 1-acyl-sn-glycerol-3-phosphate acyltransferase epsilon (Agpat5)
4. Transport: PA(22:5(4Z,7Z,10Z,13Z,16Z)/18:1(9Z)) [Mitochondrial Outer Membrane] => PA(22:5(4Z,7Z,10Z,13Z,16Z)/18:1(9Z)) [Mitochondrial Inner Membrane]
5. PA(22:5(4Z,7Z,10Z,13Z,16Z)/18:1(9Z)) + Cytidine triphosphate => CDP-DG(22:5(4Z,7Z,10Z,13Z,16Z)/18:1(9Z)) + Pyrophosphate; catalyst: Phosphatidate cytidylyltransferase 2 (Cds2); EC 2.7.7.41
6. CDP-DG(22:5(4Z,7Z,10Z,13Z,16Z)/18:1(9Z)) + Glycerol 3-phosphate => Cytidine monophosphate + PGP(22:5(4Z,7Z,10Z,13Z,16Z)/18:1(9Z)); catalyst: CDP-diacylglycerol--glycerol-3-phosphate 3-phosphatidyltransferase, mitochondrial (Pgs1); EC 2.7.8.5
7. Water + PGP(22:5(4Z,7Z,10Z,13Z,16Z)/18:1(9Z)) => PG(22:5(4Z,7Z,10Z,13Z,16Z)/18:1(9Z)) + Phosphate; catalyst: Phosphatidylglycerophosphatase and protein-tyrosine phosphatase 1 (Ptpmt1)
8. CDP-DG(22:5(7Z,10Z,13Z,16Z,19Z)/18:1(11Z)) + PG(22:5(4Z,7Z,10Z,13Z,16Z)/18:1(9Z)) => Cytidine monophosphate + CL(22:5(4Z,7Z,10Z,13Z,16Z)/18:1(9Z)/22:5(7Z,10Z,13Z,16Z,19Z)/18:1(11Z)); catalyst: Cardiolipin synthase (CMP-forming) (Crls1)

Linked pathways:
Glycolysis via Dihydroxyacetone phosphate